Starch and sucrose metabolism in Prevotella denticola (metagenomic species pangenome msp_1793)
Subsystem of Gut microbiome atlas model msp_1793, a genome-scale metabolic model of Prevotella denticola (metagenomic species pangenome msp_1793). It holds 18 reactions.
The model file names no subsystems; reactions are grouped by the subsystem or pathway that their identifiers have in BiGG, VMH, KEGG or MetaCyc, so a group may be only a fragment of its pathway.

- H2O + CELB => 2 beta-D-Glucose in the cytosol. beta-D-Glucoside glucohydrolase (EC 3.2.1.21), no gene assigned.
- H2O + CELB => 2 D-Glucose in the cytosol. 1,4-beta-D-Glucan glucohydrolase (EC 3.2.1.74, 3.2.1.21), no gene assigned.
- Maltose + Amylotriose <=> D-Glucose + Maltotetraose in the cytosol. Amylomaltase (maltotriose) (EC 2.4.1.25), no gene assigned.
- Maltose + Maltotetraose <=> D-Glucose + Maltopentaose in the cytosol. Amylomaltase (maltotetraose) (EC 2.4.1.25), no gene assigned.
- Maltose + Maltopentaose <=> D-Glucose + Maltohexaose in the cytosol. Amylomaltase (maltopentaose) (EC 2.4.1.25), no gene assigned.
- H2O + Trehalose 6-phosphate => D-Glucose + D-glucose-6-phosphate in the cytosol. alpha,alpha-Trehalose-6-phosphate phosphoglucohydrolase (EC 3.2.1.122, 3.2.1.93), no gene assigned.
- H+ + UDPglucuronate <=> CO2 + UDP-xylose in the cytosol. UDP-D-glucuronate carboxy-lyase (EC 4.1.1.35), no gene assigned.
- beta-D-Glucose 1-phosphate <=> beta-D-Glucose 6-phosphate in the cytosol. beta-D-Glucose 1-phosphate 1,6-phosphomutase (EC 5.4.2.6), no gene assigned.
- H2O + 6-Phosphosucrose => D-glucose-6-phosphate + D-Fructose in the cytosol. Sucrose 6-phosphate fructohydrolase (EC 3.2.1.26), no gene assigned.
- H2O + Starch => D-Glucose + Amylose in the cytosol. Dextrin 6-alpha-D-glucanohydrolase (EC 3.2.1.33), no gene assigned.
- Phosphate + H+ + Starch <=> Glucose-1-phosphate + Amylose in the cytosol. 1,4-alpha-D-Glucan:orthophosphate alpha-D-glucosyltransferase (EC 2.4.1.1), no gene assigned.
- ATP + Glucose-1-phosphate <=> PPi + ADPglucose in the cytosol. ATP:alpha-D-glucose-1-phosphate adenyltransferase (EC 2.7.7.27), no gene assigned.
- H2O + Cyclomaltodextrin => Maltodextrin in the cytosol. Cyclomaltodextrin dextrin-hydrolase (decyclizing) (EC 3.2.1.54), no gene assigned.
- H2O + D-Glucoside => D-Glucose + ROH in the cytosol. D-Glucoside glucohydrolase (EC 3.2.1.21), no gene assigned.
- Starch => 4 D-Glucose + Maltose in the cytosol. 1,4-alpha-D-Glucan maltohydrolase (EC 3.2.1.2), no gene assigned.
- H2O + Maltose => 2 D-Glucose in the cytosol. alpha-D-Glucoside glucohydrolase (EC 3.2.1.20), no gene assigned.
- Maltose <=> TRHL in the cytosol. Maltose alpha-D-glucosylmutase (EC 5.4.99.16), no gene assigned.
- H2O + TRHL => 2 D-Glucose in the cytosol. alpha,alpha-Trehalose glucohydrolase (EC 3.2.1.28), no gene assigned.